# Microsomal triglyceride transfer protein large subunit (gene MTTP, UniProt P55157, HMDBP01619, locus 4q24) (part 24 of 35)

Organism: Homo sapiens

## Associated metabolites
TG(22:1(13Z)/20:4(5Z,8Z,11Z,14Z)/18:3(9Z,12Z,15Z)) (PMID 7545943); TG(22:1(13Z)/20:4(5Z,8Z,11Z,14Z)/18:4(6Z,9Z,12Z,15Z)) (PMID 7545943); TG(22:1(13Z)/20:4(5Z,8Z,11Z,14Z)/20:4(8Z,11Z,14Z,17Z)) (PMID 7545943); TG(22:1(13Z)/20:4(5Z,8Z,11Z,14Z)/20:5(5Z,8Z,11Z,14Z,17Z)) (PMID 7545943); TG(22:1(13Z)/20:4(5Z,8Z,11Z,14Z)/22:5(7Z,10Z,13Z,16Z,19Z)) (PMID 7545943); TG(22:1(13Z)/20:4(5Z,8Z,11Z,14Z)/22:6(4Z,7Z,10Z,13Z,16Z,19Z)) (PMID 7545943); TG(22:1(13Z)/20:4(5Z,8Z,11Z,14Z)/O-18:0) (PMID 7545943); TG(22:1(13Z)/22:2(13Z,16Z)/22:1(13Z)) (PMID 7545943); TG(22:1(13Z)/22:2(13Z,16Z)/24:1(15Z)) (PMID 7545943); TG(22:1(13Z)/22:2(13Z,16Z)/18:2(9Z,12Z)) (PMID 7545943); TG(22:1(13Z)/22:2(13Z,16Z)/18:3(6Z,9Z,12Z)) (PMID 7545943); TG(22:1(13Z)/22:2(13Z,16Z)/20:2n6) (PMID 7545943); TG(22:1(13Z)/22:2(13Z,16Z)/20:3n6) (PMID 7545943); TG(22:1(13Z)/22:2(13Z,16Z)/20:4(5Z,8Z,11Z,14Z)) (PMID 7545943); TG(22:1(13Z)/22:2(13Z,16Z)/22:2(13Z,16Z)) (PMID 7545943); TG(22:1(13Z)/22:2(13Z,16Z)/22:4(7Z,10Z,13Z,16Z)) (PMID 7545943); TG(22:1(13Z)/22:2(13Z,16Z)/22:5(4Z,7Z,10Z,13Z,16Z)) (PMID 7545943); TG(22:1(13Z)/22:2(13Z,16Z)/18:3(9Z,12Z,15Z)) (PMID 7545943); TG(22:1(13Z)/22:2(13Z,16Z)/18:4(6Z,9Z,12Z,15Z)) (PMID 7545943); TG(22:1(13Z)/22:2(13Z,16Z)/20:4(8Z,11Z,14Z,17Z)) (PMID 7545943); TG(22:1(13Z)/22:2(13Z,16Z)/20:5(5Z,8Z,11Z,14Z,17Z)) (PMID 7545943); TG(22:1(13Z)/22:2(13Z,16Z)/22:5(7Z,10Z,13Z,16Z,19Z)) (PMID 7545943); TG(22:1(13Z)/22:2(13Z,16Z)/22:6(4Z,7Z,10Z,13Z,16Z,19Z)) (PMID 7545943); TG(22:1(13Z)/22:2(13Z,16Z)/O-18:0) (PMID 7545943); TG(22:1(13Z)/22:4(7Z,10Z,13Z,16Z)/22:1(13Z)) (PMID 7545943); TG(22:1(13Z)/22:4(7Z,10Z,13Z,16Z)/24:1(15Z)) (PMID 7545943); TG(22:1(13Z)/22:4(7Z,10Z,13Z,16Z)/18:2(9Z,12Z)) (PMID 7545943); TG(22:1(13Z)/22:4(7Z,10Z,13Z,16Z)/18:3(6Z,9Z,12Z)) (PMID 7545943); TG(22:1(13Z)/22:4(7Z,10Z,13Z,16Z)/20:2n6) (PMID 7545943); TG(22:1(13Z)/22:4(7Z,10Z,13Z,16Z)/20:3n6) (PMID 7545943); TG(22:1(13Z)/22:4(7Z,10Z,13Z,16Z)/20:4(5Z,8Z,11Z,14Z)) (PMID 7545943); TG(22:1(13Z)/22:4(7Z,10Z,13Z,16Z)/22:2(13Z,16Z)) (PMID 7545943); TG(22:1(13Z)/22:4(7Z,10Z,13Z,16Z)/22:4(7Z,10Z,13Z,16Z)) (PMID 7545943); TG(22:1(13Z)/22:4(7Z,10Z,13Z,16Z)/22:5(4Z,7Z,10Z,13Z,16Z)) (PMID 7545943); TG(22:1(13Z)/22:4(7Z,10Z,13Z,16Z)/18:3(9Z,12Z,15Z)) (PMID 7545943); TG(22:1(13Z)/22:4(7Z,10Z,13Z,16Z)/18:4(6Z,9Z,12Z,15Z)) (PMID 7545943); TG(22:1(13Z)/22:4(7Z,10Z,13Z,16Z)/20:4(8Z,11Z,14Z,17Z)) (PMID 7545943); TG(22:1(13Z)/22:4(7Z,10Z,13Z,16Z)/20:5(5Z,8Z,11Z,14Z,17Z)) (PMID 7545943); TG(22:1(13Z)/22:4(7Z,10Z,13Z,16Z)/22:5(7Z,10Z,13Z,16Z,19Z)) (PMID 7545943); TG(22:1(13Z)/22:4(7Z,10Z,13Z,16Z)/22:6(4Z,7Z,10Z,13Z,16Z,19Z)) (PMID 7545943); TG(22:1(13Z)/22:4(7Z,10Z,13Z,16Z)/O-18:0) (PMID 7545943); TG(22:1(13Z)/22:5(4Z,7Z,10Z,13Z,16Z)/22:1(13Z)) (PMID 7545943); TG(22:1(13Z)/22:5(4Z,7Z,10Z,13Z,16Z)/24:1(15Z)) (PMID 7545943); TG(22:1(13Z)/22:5(4Z,7Z,10Z,13Z,16Z)/18:2(9Z,12Z)) (PMID 7545943); TG(22:1(13Z)/22:5(4Z,7Z,10Z,13Z,16Z)/18:3(6Z,9Z,12Z)) (PMID 7545943); TG(22:1(13Z)/22:5(4Z,7Z,10Z,13Z,16Z)/20:2n6) (PMID 7545943); TG(22:1(13Z)/22:5(4Z,7Z,10Z,13Z,16Z)/20:3n6) (PMID 7545943); TG(22:1(13Z)/22:5(4Z,7Z,10Z,13Z,16Z)/20:4(5Z,8Z,11Z,14Z)) (PMID 7545943); TG(22:1(13Z)/22:5(4Z,7Z,10Z,13Z,16Z)/22:2(13Z,16Z)) (PMID 7545943); TG(22:1(13Z)/22:5(4Z,7Z,10Z,13Z,16Z)/22:4(7Z,10Z,13Z,16Z)) (PMID 7545943); TG(22:1(13Z)/22:5(4Z,7Z,10Z,13Z,16Z)/22:5(4Z,7Z,10Z,13Z,16Z)) (PMID 7545943); TG(22:1(13Z)/22:5(4Z,7Z,10Z,13Z,16Z)/18:3(9Z,12Z,15Z)) (PMID 7545943); TG(22:1(13Z)/22:5(4Z,7Z,10Z,13Z,16Z)/18:4(6Z,9Z,12Z,15Z)) (PMID 7545943); TG(22:1(13Z)/22:5(4Z,7Z,10Z,13Z,16Z)/20:4(8Z,11Z,14Z,17Z)) (PMID 7545943); TG(22:1(13Z)/22:5(4Z,7Z,10Z,13Z,16Z)/20:5(5Z,8Z,11Z,14Z,17Z)) (PMID 7545943); TG(22:1(13Z)/22:5(4Z,7Z,10Z,13Z,16Z)/22:5(7Z,10Z,13Z,16Z,19Z)) (PMID 7545943); TG(22:1(13Z)/22:5(4Z,7Z,10Z,13Z,16Z)/22:6(4Z,7Z,10Z,13Z,16Z,19Z)) (PMID 7545943); TG(22:1(13Z)/22:5(4Z,7Z,10Z,13Z,16Z)/O-18:0) (PMID 7545943); TG(22:1(13Z)/18:3(9Z,12Z,15Z)/22:1(13Z)) (PMID 7545943); TG(22:1(13Z)/18:3(9Z,12Z,15Z)/24:1(15Z)) (PMID 7545943); TG(22:1(13Z)/18:3(9Z,12Z,15Z)/18:2(9Z,12Z)) (PMID 7545943); TG(22:1(13Z)/18:3(9Z,12Z,15Z)/18:3(6Z,9Z,12Z)) (PMID 7545943); TG(22:1(13Z)/18:3(9Z,12Z,15Z)/20:2n6) (PMID 7545943); TG(22:1(13Z)/18:3(9Z,12Z,15Z)/20:3n6) (PMID 7545943); TG(22:1(13Z)/18:3(9Z,12Z,15Z)/20:4(5Z,8Z,11Z,14Z)) (PMID 7545943); TG(22:1(13Z)/18:3(9Z,12Z,15Z)/22:2(13Z,16Z)) (PMID 7545943); TG(22:1(13Z)/18:3(9Z,12Z,15Z)/22:4(7Z,10Z,13Z,16Z)) (PMID 7545943); TG(22:1(13Z)/18:3(9Z,12Z,15Z)/22:5(4Z,7Z,10Z,13Z,16Z)) (PMID 7545943); TG(22:1(13Z)/18:3(9Z,12Z,15Z)/18:3(9Z,12Z,15Z)) (PMID 7545943); TG(22:1(13Z)/18:3(9Z,12Z,15Z)/18:4(6Z,9Z,12Z,15Z)) (PMID 7545943); TG(22:1(13Z)/18:3(9Z,12Z,15Z)/20:4(8Z,11Z,14Z,17Z)) (PMID 7545943); TG(22:1(13Z)/18:3(9Z,12Z,15Z)/20:5(5Z,8Z,11Z,14Z,17Z)) (PMID 7545943); TG(22:1(13Z)/18:3(9Z,12Z,15Z)/22:5(7Z,10Z,13Z,16Z,19Z)) (PMID 7545943); TG(22:1(13Z)/18:3(9Z,12Z,15Z)/22:6(4Z,7Z,10Z,13Z,16Z,19Z)) (PMID 7545943); TG(22:1(13Z)/18:3(9Z,12Z,15Z)/O-18:0) (PMID 7545943); TG(22:1(13Z)/18:4(6Z,9Z,12Z,15Z)/22:1(13Z)) (PMID 7545943); TG(22:1(13Z)/18:4(6Z,9Z,12Z,15Z)/24:1(15Z)) (PMID 7545943); TG(22:1(13Z)/18:4(6Z,9Z,12Z,15Z)/18:2(9Z,12Z)) (PMID 7545943); TG(22:1(13Z)/18:4(6Z,9Z,12Z,15Z)/18:3(6Z,9Z,12Z)) (PMID 7545943); TG(22:1(13Z)/18:4(6Z,9Z,12Z,15Z)/20:2n6) (PMID 7545943); TG(22:1(13Z)/18:4(6Z,9Z,12Z,15Z)/20:3n6) (PMID 7545943); TG(22:1(13Z)/18:4(6Z,9Z,12Z,15Z)/20:4(5Z,8Z,11Z,14Z)) (PMID 7545943); TG(22:1(13Z)/18:4(6Z,9Z,12Z,15Z)/22:2(13Z,16Z)) (PMID 7545943); TG(22:1(13Z)/18:4(6Z,9Z,12Z,15Z)/22:4(7Z,10Z,13Z,16Z)) (PMID 7545943); TG(22:1(13Z)/18:4(6Z,9Z,12Z,15Z)/22:5(4Z,7Z,10Z,13Z,16Z)) (PMID 7545943); TG(22:1(13Z)/18:4(6Z,9Z,12Z,15Z)/18:3(9Z,12Z,15Z)) (PMID 7545943); TG(22:1(13Z)/18:4(6Z,9Z,12Z,15Z)/18:4(6Z,9Z,12Z,15Z)) (PMID 7545943); TG(22:1(13Z)/18:4(6Z,9Z,12Z,15Z)/20:4(8Z,11Z,14Z,17Z)) (PMID 7545943); TG(22:1(13Z)/18:4(6Z,9Z,12Z,15Z)/20:5(5Z,8Z,11Z,14Z,17Z)) (PMID 7545943); TG(22:1(13Z)/18:4(6Z,9Z,12Z,15Z)/22:5(7Z,10Z,13Z,16Z,19Z)) (PMID 7545943); TG(22:1(13Z)/18:4(6Z,9Z,12Z,15Z)/22:6(4Z,7Z,10Z,13Z,16Z,19Z)) (PMID 7545943); TG(22:1(13Z)/18:4(6Z,9Z,12Z,15Z)/O-18:0) (PMID 7545943); TG(22:1(13Z)/20:4(8Z,11Z,14Z,17Z)/22:1(13Z)) (PMID 7545943); TG(22:1(13Z)/20:4(8Z,11Z,14Z,17Z)/24:1(15Z)) (PMID 7545943); TG(22:1(13Z)/20:4(8Z,11Z,14Z,17Z)/18:2(9Z,12Z)) (PMID 7545943); TG(22:1(13Z)/20:4(8Z,11Z,14Z,17Z)/18:3(6Z,9Z,12Z)) (PMID 7545943); TG(22:1(13Z)/20:4(8Z,11Z,14Z,17Z)/20:2n6) (PMID 7545943); TG(22:1(13Z)/20:4(8Z,11Z,14Z,17Z)/20:3n6) (PMID 7545943); TG(22:1(13Z)/20:4(8Z,11Z,14Z,17Z)/20:4(5Z,8Z,11Z,14Z)) (PMID 7545943); TG(22:1(13Z)/20:4(8Z,11Z,14Z,17Z)/22:2(13Z,16Z)) (PMID 7545943); TG(22:1(13Z)/20:4(8Z,11Z,14Z,17Z)/22:4(7Z,10Z,13Z,16Z)) (PMID 7545943); TG(22:1(13Z)/20:4(8Z,11Z,14Z,17Z)/22:5(4Z,7Z,10Z,13Z,16Z)) (PMID 7545943); TG(22:1(13Z)/20:4(8Z,11Z,14Z,17Z)/18:3(9Z,12Z,15Z)) (PMID 7545943); TG(22:1(13Z)/20:4(8Z,11Z,14Z,17Z)/18:4(6Z,9Z,12Z,15Z)) (PMID 7545943); TG(22:1(13Z)/20:4(8Z,11Z,14Z,17Z)/20:4(8Z,11Z,14Z,17Z)) (PMID 7545943); TG(22:1(13Z)/20:4(8Z,11Z,14Z,17Z)/20:5(5Z,8Z,11Z,14Z,17Z)) (PMID 7545943); TG(22:1(13Z)/20:4(8Z,11Z,14Z,17Z)/22:5(7Z,10Z,13Z,16Z,19Z)) (PMID 7545943); TG(22:1(13Z)/20:4(8Z,11Z,14Z,17Z)/22:6(4Z,7Z,10Z,13Z,16Z,19Z)) (PMID 7545943); TG(22:1(13Z)/20:4(8Z,11Z,14Z,17Z)/O-18:0) (PMID 7545943); TG(22:1(13Z)/20:5(5Z,8Z,11Z,14Z,17Z)/22:1(13Z)) (PMID 7545943); TG(22:1(13Z)/20:5(5Z,8Z,11Z,14Z,17Z)/24:1(15Z)) (PMID 7545943); TG(22:1(13Z)/20:5(5Z,8Z,11Z,14Z,17Z)/18:2(9Z,12Z)) (PMID 7545943); TG(22:1(13Z)/20:5(5Z,8Z,11Z,14Z,17Z)/18:3(6Z,9Z,12Z)) (PMID 7545943); TG(22:1(13Z)/20:5(5Z,8Z,11Z,14Z,17Z)/20:2n6) (PMID 7545943); TG(22:1(13Z)/20:5(5Z,8Z,11Z,14Z,17Z)/20:3n6) (PMID 7545943); TG(22:1(13Z)/20:5(5Z,8Z,11Z,14Z,17Z)/20:4(5Z,8Z,11Z,14Z)) (PMID 7545943); TG(22:1(13Z)/20:5(5Z,8Z,11Z,14Z,17Z)/22:2(13Z,16Z)) (PMID 7545943); TG(22:1(13Z)/20:5(5Z,8Z,11Z,14Z,17Z)/22:4(7Z,10Z,13Z,16Z)) (PMID 7545943); TG(22:1(13Z)/20:5(5Z,8Z,11Z,14Z,17Z)/22:5(4Z,7Z,10Z,13Z,16Z)) (PMID 7545943); TG(22:1(13Z)/20:5(5Z,8Z,11Z,14Z,17Z)/18:3(9Z,12Z,15Z)) (PMID 7545943); TG(22:1(13Z)/20:5(5Z,8Z,11Z,14Z,17Z)/18:4(6Z,9Z,12Z,15Z)) (PMID 7545943); TG(22:1(13Z)/20:5(5Z,8Z,11Z,14Z,17Z)/20:4(8Z,11Z,14Z,17Z)) (PMID 7545943); TG(22:1(13Z)/20:5(5Z,8Z,11Z,14Z,17Z)/20:5(5Z,8Z,11Z,14Z,17Z)) (PMID 7545943); TG(22:1(13Z)/20:5(5Z,8Z,11Z,14Z,17Z)/22:5(7Z,10Z,13Z,16Z,19Z)) (PMID 7545943); TG(22:1(13Z)/20:5(5Z,8Z,11Z,14Z,17Z)/22:6(4Z,7Z,10Z,13Z,16Z,19Z)) (PMID 7545943); TG(22:1(13Z)/20:5(5Z,8Z,11Z,14Z,17Z)/O-18:0) (PMID 7545943); TG(22:1(13Z)/22:5(7Z,10Z,13Z,16Z,19Z)/22:1(13Z)) (PMID 7545943); TG(22:1(13Z)/22:5(7Z,10Z,13Z,16Z,19Z)/24:1(15Z)) (PMID 7545943); TG(22:1(13Z)/22:5(7Z,10Z,13Z,16Z,19Z)/18:2(9Z,12Z)) (PMID 7545943); TG(22:1(13Z)/22:5(7Z,10Z,13Z,16Z,19Z)/18:3(6Z,9Z,12Z)) (PMID 7545943); TG(22:1(13Z)/22:5(7Z,10Z,13Z,16Z,19Z)/20:2n6) (PMID 7545943); TG(22:1(13Z)/22:5(7Z,10Z,13Z,16Z,19Z)/20:3n6) (PMID 7545943); TG(22:1(13Z)/22:5(7Z,10Z,13Z,16Z,19Z)/20:4(5Z,8Z,11Z,14Z)) (PMID 7545943); TG(22:1(13Z)/22:5(7Z,10Z,13Z,16Z,19Z)/22:2(13Z,16Z)) (PMID 7545943); TG(22:1(13Z)/22:5(7Z,10Z,13Z,16Z,19Z)/22:4(7Z,10Z,13Z,16Z)) (PMID 7545943); TG(22:1(13Z)/22:5(7Z,10Z,13Z,16Z,19Z)/22:5(4Z,7Z,10Z,13Z,16Z)) (PMID 7545943); TG(22:1(13Z)/22:5(7Z,10Z,13Z,16Z,19Z)/18:3(9Z,12Z,15Z)) (PMID 7545943); TG(22:1(13Z)/22:5(7Z,10Z,13Z,16Z,19Z)/18:4(6Z,9Z,12Z,15Z)) (PMID 7545943); TG(22:1(13Z)/22:5(7Z,10Z,13Z,16Z,19Z)/20:4(8Z,11Z,14Z,17Z)) (PMID 7545943); TG(22:1(13Z)/22:5(7Z,10Z,13Z,16Z,19Z)/20:5(5Z,8Z,11Z,14Z,17Z)) (PMID 7545943); TG(22:1(13Z)/22:5(7Z,10Z,13Z,16Z,19Z)/22:5(7Z,10Z,13Z,16Z,19Z)) (PMID 7545943); TG(22:1(13Z)/22:5(7Z,10Z,13Z,16Z,19Z)/22:6(4Z,7Z,10Z,13Z,16Z,19Z)) (PMID 7545943); TG(22:1(13Z)/22:5(7Z,10Z,13Z,16Z,19Z)/O-18:0) (PMID 7545943); TG(22:1(13Z)/22:6(4Z,7Z,10Z,13Z,16Z,19Z)/22:1(13Z)) (PMID 7545943); TG(22:1(13Z)/22:6(4Z,7Z,10Z,13Z,16Z,19Z)/24:1(15Z)) (PMID 7545943); TG(22:1(13Z)/22:6(4Z,7Z,10Z,13Z,16Z,19Z)/18:2(9Z,12Z)) (PMID 7545943); TG(22:1(13Z)/22:6(4Z,7Z,10Z,13Z,16Z,19Z)/18:3(6Z,9Z,12Z)) (PMID 7545943); TG(22:1(13Z)/22:6(4Z,7Z,10Z,13Z,16Z,19Z)/20:2n6) (PMID 7545943); TG(22:1(13Z)/22:6(4Z,7Z,10Z,13Z,16Z,19Z)/20:3n6) (PMID 7545943); TG(22:1(13Z)/22:6(4Z,7Z,10Z,13Z,16Z,19Z)/20:4(5Z,8Z,11Z,14Z)) (PMID 7545943); TG(22:1(13Z)/22:6(4Z,7Z,10Z,13Z,16Z,19Z)/22:2(13Z,16Z)) (PMID 7545943); TG(22:1(13Z)/22:6(4Z,7Z,10Z,13Z,16Z,19Z)/22:4(7Z,10Z,13Z,16Z)) (PMID 7545943); TG(22:1(13Z)/22:6(4Z,7Z,10Z,13Z,16Z,19Z)/22:5(4Z,7Z,10Z,13Z,16Z)) (PMID 7545943); TG(22:1(13Z)/22:6(4Z,7Z,10Z,13Z,16Z,19Z)/18:3(9Z,12Z,15Z)) (PMID 7545943); TG(22:1(13Z)/22:6(4Z,7Z,10Z,13Z,16Z,19Z)/18:4(6Z,9Z,12Z,15Z)) (PMID 7545943); TG(22:1(13Z)/22:6(4Z,7Z,10Z,13Z,16Z,19Z)/20:4(8Z,11Z,14Z,17Z)) (PMID 7545943); TG(22:1(13Z)/22:6(4Z,7Z,10Z,13Z,16Z,19Z)/20:5(5Z,8Z,11Z,14Z,17Z)) (PMID 7545943); TG(22:1(13Z)/22:6(4Z,7Z,10Z,13Z,16Z,19Z)/22:5(7Z,10Z,13Z,16Z,19Z)) (PMID 7545943); TG(22:1(13Z)/22:6(4Z,7Z,10Z,13Z,16Z,19Z)/22:6(4Z,7Z,10Z,13Z,16Z,19Z)) (PMID 7545943); TG(22:1(13Z)/22:6(4Z,7Z,10Z,13Z,16Z,19Z)/O-18:0) (PMID 7545943); TG(22:1(13Z)/O-18:0/22:1(13Z)) (PMID 7545943); TG(22:1(13Z)/O-18:0/24:1(15Z)) (PMID 7545943); TG(22:1(13Z)/O-18:0/18:2(9Z,12Z)) (PMID 7545943); TG(22:1(13Z)/O-18:0/18:3(6Z,9Z,12Z)) (PMID 7545943); TG(22:1(13Z)/O-18:0/20:2n6) (PMID 7545943); TG(22:1(13Z)/O-18:0/20:3n6) (PMID 7545943); TG(22:1(13Z)/O-18:0/20:4(5Z,8Z,11Z,14Z)) (PMID 7545943); TG(22:1(13Z)/O-18:0/22:2(13Z,16Z)) (PMID 7545943); TG(22:1(13Z)/O-18:0/22:4(7Z,10Z,13Z,16Z)) (PMID 7545943); TG(22:1(13Z)/O-18:0/22:5(4Z,7Z,10Z,13Z,16Z)) (PMID 7545943); TG(22:1(13Z)/O-18:0/18:3(9Z,12Z,15Z)) (PMID 7545943); TG(22:1(13Z)/O-18:0/18:4(6Z,9Z,12Z,15Z)) (PMID 7545943); TG(22:1(13Z)/O-18:0/20:4(8Z,11Z,14Z,17Z)) (PMID 7545943); TG(22:1(13Z)/O-18:0/20:5(5Z,8Z,11Z,14Z,17Z)) (PMID 7545943); TG(22:1(13Z)/O-18:0/22:5(7Z,10Z,13Z,16Z,19Z)) (PMID 7545943); TG(22:1(13Z)/O-18:0/22:6(4Z,7Z,10Z,13Z,16Z,19Z)) (PMID 7545943); TG(24:1(15Z)/14:0/24:1(15Z)) (PMID 7545943); TG(24:1(15Z)/14:0/18:2(9Z,12Z)) (PMID 7545943); TG(24:1(15Z)/14:0/18:3(6Z,9Z,12Z)) (PMID 7545943); TG(24:1(15Z)/14:0/20:2n6) (PMID 7545943); TG(24:1(15Z)/14:0/20:3n6) (PMID 7545943); TG(24:1(15Z)/14:0/20:4(5Z,8Z,11Z,14Z)) (PMID 7545943); TG(24:1(15Z)/14:0/22:2(13Z,16Z)) (PMID 7545943); TG(24:1(15Z)/14:0/22:4(7Z,10Z,13Z,16Z)) (PMID 7545943); TG(24:1(15Z)/14:0/22:5(4Z,7Z,10Z,13Z,16Z)) (PMID 7545943); TG(24:1(15Z)/14:0/18:3(9Z,12Z,15Z)) (PMID 7545943); TG(24:1(15Z)/14:0/18:4(6Z,9Z,12Z,15Z)) (PMID 7545943); TG(24:1(15Z)/14:0/20:4(8Z,11Z,14Z,17Z)) (PMID 7545943); TG(24:1(15Z)/14:0/20:5(5Z,8Z,11Z,14Z,17Z)) (PMID 7545943); TG(24:1(15Z)/14:0/22:5(7Z,10Z,13Z,16Z,19Z)) (PMID 7545943); TG(24:1(15Z)/14:0/22:6(4Z,7Z,10Z,13Z,16Z,19Z)) (PMID 7545943); TG(24:1(15Z)/14:0/O-18:0) (PMID 7545943); TG(24:1(15Z)/15:0/24:1(15Z)) (PMID 7545943); TG(24:1(15Z)/15:0/18:2(9Z,12Z)) (PMID 7545943); TG(24:1(15Z)/15:0/18:3(6Z,9Z,12Z)) (PMID 7545943); TG(24:1(15Z)/15:0/20:2n6) (PMID 7545943); TG(24:1(15Z)/15:0/20:3n6) (PMID 7545943); TG(24:1(15Z)/15:0/20:4(5Z,8Z,11Z,14Z)) (PMID 7545943); TG(24:1(15Z)/15:0/22:2(13Z,16Z)) (PMID 7545943); TG(24:1(15Z)/15:0/22:4(7Z,10Z,13Z,16Z)) (PMID 7545943); TG(24:1(15Z)/15:0/22:5(4Z,7Z,10Z,13Z,16Z)) (PMID 7545943); TG(24:1(15Z)/15:0/18:3(9Z,12Z,15Z)) (PMID 7545943); TG(24:1(15Z)/15:0/18:4(6Z,9Z,12Z,15Z)) (PMID 7545943); TG(24:1(15Z)/15:0/20:4(8Z,11Z,14Z,17Z)) (PMID 7545943); TG(24:1(15Z)/15:0/20:5(5Z,8Z,11Z,14Z,17Z)) (PMID 7545943); TG(24:1(15Z)/15:0/22:5(7Z,10Z,13Z,16Z,19Z)) (PMID 7545943); TG(24:1(15Z)/15:0/22:6(4Z,7Z,10Z,13Z,16Z,19Z)) (PMID 7545943); TG(24:1(15Z)/15:0/O-18:0) (PMID 7545943); TG(24:1(15Z)/16:0/24:1(15Z)) (PMID 7545943); TG(24:1(15Z)/16:0/18:2(9Z,12Z)) (PMID 7545943); TG(24:1(15Z)/16:0/18:3(6Z,9Z,12Z)) (PMID 7545943); TG(24:1(15Z)/16:0/20:2n6) (PMID 7545943); TG(24:1(15Z)/16:0/20:3n6) (PMID 7545943); TG(24:1(15Z)/16:0/20:4(5Z,8Z,11Z,14Z)) (PMID 7545943); TG(24:1(15Z)/16:0/22:2(13Z,16Z)) (PMID 7545943); TG(24:1(15Z)/16:0/22:4(7Z,10Z,13Z,16Z)) (PMID 7545943); TG(24:1(15Z)/16:0/22:5(4Z,7Z,10Z,13Z,16Z)) (PMID 7545943); TG(24:1(15Z)/16:0/18:3(9Z,12Z,15Z)) (PMID 7545943); TG(24:1(15Z)/16:0/18:4(6Z,9Z,12Z,15Z)) (PMID 7545943); TG(24:1(15Z)/16:0/20:4(8Z,11Z,14Z,17Z)) (PMID 7545943); TG(24:1(15Z)/16:0/20:5(5Z,8Z,11Z,14Z,17Z)) (PMID 7545943); TG(24:1(15Z)/16:0/22:5(7Z,10Z,13Z,16Z,19Z)) (PMID 7545943); TG(24:1(15Z)/16:0/22:6(4Z,7Z,10Z,13Z,16Z,19Z)) (PMID 7545943); TG(24:1(15Z)/16:0/O-18:0) (PMID 7545943); TG(24:1(15Z)/18:0/24:1(15Z)) (PMID 7545943); TG(24:1(15Z)/18:0/18:2(9Z,12Z)) (PMID 7545943); TG(24:1(15Z)/18:0/18:3(6Z,9Z,12Z)) (PMID 7545943); TG(24:1(15Z)/18:0/20:2n6) (PMID 7545943); TG(24:1(15Z)/18:0/20:3n6) (PMID 7545943); TG(24:1(15Z)/18:0/20:4(5Z,8Z,11Z,14Z)) (PMID 7545943); TG(24:1(15Z)/18:0/22:2(13Z,16Z)) (PMID 7545943); TG(24:1(15Z)/18:0/22:4(7Z,10Z,13Z,16Z)) (PMID 7545943); TG(24:1(15Z)/18:0/22:5(4Z,7Z,10Z,13Z,16Z)) (PMID 7545943); TG(24:1(15Z)/18:0/18:3(9Z,12Z,15Z)) (PMID 7545943); TG(24:1(15Z)/18:0/18:4(6Z,9Z,12Z,15Z)) (PMID 7545943); TG(24:1(15Z)/18:0/20:4(8Z,11Z,14Z,17Z)) (PMID 7545943); TG(24:1(15Z)/18:0/20:5(5Z,8Z,11Z,14Z,17Z)) (PMID 7545943); TG(24:1(15Z)/18:0/22:5(7Z,10Z,13Z,16Z,19Z)) (PMID 7545943); TG(24:1(15Z)/18:0/22:6(4Z,7Z,10Z,13Z,16Z,19Z)) (PMID 7545943); TG(24:1(15Z)/18:0/O-18:0) (PMID 7545943); TG(24:1(15Z)/20:0/24:1(15Z)) (PMID 7545943); TG(24:1(15Z)/20:0/18:2(9Z,12Z)) (PMID 7545943); TG(24:1(15Z)/20:0/18:3(6Z,9Z,12Z)) (PMID 7545943); TG(24:1(15Z)/20:0/20:2n6) (PMID 7545943); TG(24:1(15Z)/20:0/20:3n6) (PMID 7545943); TG(24:1(15Z)/20:0/20:4(5Z,8Z,11Z,14Z)) (PMID 7545943); TG(24:1(15Z)/20:0/22:2(13Z,16Z)) (PMID 7545943); TG(24:1(15Z)/20:0/22:4(7Z,10Z,13Z,16Z)) (PMID 7545943); TG(24:1(15Z)/20:0/22:5(4Z,7Z,10Z,13Z,16Z)) (PMID 7545943); TG(24:1(15Z)/20:0/18:3(9Z,12Z,15Z)) (PMID 7545943); TG(24:1(15Z)/20:0/18:4(6Z,9Z,12Z,15Z)) (PMID 7545943); TG(24:1(15Z)/20:0/20:4(8Z,11Z,14Z,17Z)) (PMID 7545943); TG(24:1(15Z)/20:0/20:5(5Z,8Z,11Z,14Z,17Z)) (PMID 7545943); TG(24:1(15Z)/20:0/22:5(7Z,10Z,13Z,16Z,19Z)) (PMID 7545943); TG(24:1(15Z)/20:0/22:6(4Z,7Z,10Z,13Z,16Z,19Z)) (PMID 7545943); TG(24:1(15Z)/20:0/O-18:0) (PMID 7545943); TG(24:1(15Z)/22:0/24:1(15Z)) (PMID 7545943); TG(24:1(15Z)/22:0/18:2(9Z,12Z)) (PMID 7545943); TG(24:1(15Z)/22:0/18:3(6Z,9Z,12Z)) (PMID 7545943); TG(24:1(15Z)/22:0/20:2n6) (PMID 7545943); TG(24:1(15Z)/22:0/20:3n6) (PMID 7545943); TG(24:1(15Z)/22:0/20:4(5Z,8Z,11Z,14Z)) (PMID 7545943); TG(24:1(15Z)/22:0/22:2(13Z,16Z)) (PMID 7545943); TG(24:1(15Z)/22:0/22:4(7Z,10Z,13Z,16Z)) (PMID 7545943); TG(24:1(15Z)/22:0/22:5(4Z,7Z,10Z,13Z,16Z)) (PMID 7545943); TG(24:1(15Z)/22:0/18:3(9Z,12Z,15Z)) (PMID 7545943); TG(24:1(15Z)/22:0/18:4(6Z,9Z,12Z,15Z)) (PMID 7545943); TG(24:1(15Z)/22:0/20:4(8Z,11Z,14Z,17Z)) (PMID 7545943); TG(24:1(15Z)/22:0/20:5(5Z,8Z,11Z,14Z,17Z)) (PMID 7545943); TG(24:1(15Z)/22:0/22:5(7Z,10Z,13Z,16Z,19Z)) (PMID 7545943); TG(24:1(15Z)/22:0/22:6(4Z,7Z,10Z,13Z,16Z,19Z)) (PMID 7545943); TG(24:1(15Z)/22:0/O-18:0) (PMID 7545943); TG(24:1(15Z)/24:0/24:1(15Z)) (PMID 7545943); TG(24:1(15Z)/24:0/18:2(9Z,12Z)) (PMID 7545943); TG(24:1(15Z)/24:0/18:3(6Z,9Z,12Z)) (PMID 7545943); TG(24:1(15Z)/24:0/20:2n6) (PMID 7545943); TG(24:1(15Z)/24:0/20:3n6) (PMID 7545943); TG(24:1(15Z)/24:0/20:4(5Z,8Z,11Z,14Z)) (PMID 7545943); TG(24:1(15Z)/24:0/22:2(13Z,16Z)) (PMID 7545943); TG(24:1(15Z)/24:0/22:4(7Z,10Z,13Z,16Z)) (PMID 7545943); TG(24:1(15Z)/24:0/22:5(4Z,7Z,10Z,13Z,16Z)) (PMID 7545943); TG(24:1(15Z)/24:0/18:3(9Z,12Z,15Z)) (PMID 7545943); TG(24:1(15Z)/24:0/18:4(6Z,9Z,12Z,15Z)) (PMID 7545943); TG(24:1(15Z)/24:0/20:4(8Z,11Z,14Z,17Z)) (PMID 7545943); TG(24:1(15Z)/24:0/20:5(5Z,8Z,11Z,14Z,17Z)) (PMID 7545943); TG(24:1(15Z)/24:0/22:5(7Z,10Z,13Z,16Z,19Z)) (PMID 7545943); TG(24:1(15Z)/24:0/22:6(4Z,7Z,10Z,13Z,16Z,19Z)) (PMID 7545943); TG(24:1(15Z)/24:0/O-18:0) (PMID 7545943); TG(24:1(15Z)/14:1(9Z)/24:1(15Z)) (PMID 7545943); TG(24:1(15Z)/14:1(9Z)/18:2(9Z,12Z)) (PMID 7545943); TG(24:1(15Z)/14:1(9Z)/18:3(6Z,9Z,12Z)) (PMID 7545943); TG(24:1(15Z)/14:1(9Z)/20:2n6) (PMID 7545943); TG(24:1(15Z)/14:1(9Z)/20:3n6) (PMID 7545943); TG(24:1(15Z)/14:1(9Z)/20:4(5Z,8Z,11Z,14Z)) (PMID 7545943); TG(24:1(15Z)/14:1(9Z)/22:2(13Z,16Z)) (PMID 7545943); TG(24:1(15Z)/14:1(9Z)/22:4(7Z,10Z,13Z,16Z)) (PMID 7545943); TG(24:1(15Z)/14:1(9Z)/22:5(4Z,7Z,10Z,13Z,16Z)) (PMID 7545943); TG(24:1(15Z)/14:1(9Z)/18:3(9Z,12Z,15Z)) (PMID 7545943); TG(24:1(15Z)/14:1(9Z)/18:4(6Z,9Z,12Z,15Z)) (PMID 7545943); TG(24:1(15Z)/14:1(9Z)/20:4(8Z,11Z,14Z,17Z)) (PMID 7545943); TG(24:1(15Z)/14:1(9Z)/20:5(5Z,8Z,11Z,14Z,17Z)) (PMID 7545943); TG(24:1(15Z)/14:1(9Z)/22:5(7Z,10Z,13Z,16Z,19Z)) (PMID 7545943); TG(24:1(15Z)/14:1(9Z)/22:6(4Z,7Z,10Z,13Z,16Z,19Z)) (PMID 7545943); TG(24:1(15Z)/14:1(9Z)/O-18:0) (PMID 7545943); TG(24:1(15Z)/16:1(9Z)/24:1(15Z)) (PMID 7545943); TG(24:1(15Z)/16:1(9Z)/18:2(9Z,12Z)) (PMID 7545943); TG(24:1(15Z)/16:1(9Z)/18:3(6Z,9Z,12Z)) (PMID 7545943); TG(24:1(15Z)/16:1(9Z)/20:2n6) (PMID 7545943); TG(24:1(15Z)/16:1(9Z)/20:3n6) (PMID 7545943); TG(24:1(15Z)/16:1(9Z)/20:4(5Z,8Z,11Z,14Z)) (PMID 7545943); TG(24:1(15Z)/16:1(9Z)/22:2(13Z,16Z)) (PMID 7545943); TG(24:1(15Z)/16:1(9Z)/22:4(7Z,10Z,13Z,16Z)) (PMID 7545943); TG(24:1(15Z)/16:1(9Z)/22:5(4Z,7Z,10Z,13Z,16Z)) (PMID 7545943); TG(24:1(15Z)/16:1(9Z)/18:3(9Z,12Z,15Z)) (PMID 7545943); TG(24:1(15Z)/16:1(9Z)/18:4(6Z,9Z,12Z,15Z)) (PMID 7545943); TG(24:1(15Z)/16:1(9Z)/20:4(8Z,11Z,14Z,17Z)) (PMID 7545943); TG(24:1(15Z)/16:1(9Z)/20:5(5Z,8Z,11Z,14Z,17Z)) (PMID 7545943); TG(24:1(15Z)/16:1(9Z)/22:5(7Z,10Z,13Z,16Z,19Z)) (PMID 7545943); TG(24:1(15Z)/16:1(9Z)/22:6(4Z,7Z,10Z,13Z,16Z,19Z)) (PMID 7545943); TG(24:1(15Z)/16:1(9Z)/O-18:0) (PMID 7545943); TG(24:1(15Z)/18:1(11Z)/24:1(15Z)) (PMID 7545943); TG(24:1(15Z)/18:1(11Z)/18:2(9Z,12Z)) (PMID 7545943); TG(24:1(15Z)/18:1(11Z)/18:3(6Z,9Z,12Z)) (PMID 7545943); TG(24:1(15Z)/18:1(11Z)/20:2n6) (PMID 7545943); TG(24:1(15Z)/18:1(11Z)/20:3n6) (PMID 7545943); TG(24:1(15Z)/18:1(11Z)/20:4(5Z,8Z,11Z,14Z)) (PMID 7545943); TG(24:1(15Z)/18:1(11Z)/22:2(13Z,16Z)) (PMID 7545943); TG(24:1(15Z)/18:1(11Z)/22:4(7Z,10Z,13Z,16Z)) (PMID 7545943); TG(24:1(15Z)/18:1(11Z)/22:5(4Z,7Z,10Z,13Z,16Z)) (PMID 7545943); TG(24:1(15Z)/18:1(11Z)/18:3(9Z,12Z,15Z)) (PMID 7545943); TG(24:1(15Z)/18:1(11Z)/18:4(6Z,9Z,12Z,15Z)) (PMID 7545943); TG(24:1(15Z)/18:1(11Z)/20:4(8Z,11Z,14Z,17Z)) (PMID 7545943); TG(24:1(15Z)/18:1(11Z)/20:5(5Z,8Z,11Z,14Z,17Z)) (PMID 7545943); TG(24:1(15Z)/18:1(11Z)/22:5(7Z,10Z,13Z,16Z,19Z)) (PMID 7545943); TG(24:1(15Z)/18:1(11Z)/22:6(4Z,7Z,10Z,13Z,16Z,19Z)) (PMID 7545943); TG(24:1(15Z)/18:1(11Z)/O-18:0) (PMID 7545943); TG(24:1(15Z)/18:1(9Z)/24:1(15Z)) (PMID 7545943); TG(24:1(15Z)/18:1(9Z)/18:2(9Z,12Z)) (PMID 7545943); TG(24:1(15Z)/18:1(9Z)/18:3(6Z,9Z,12Z)) (PMID 7545943); TG(24:1(15Z)/18:1(9Z)/20:2n6) (PMID 7545943); TG(24:1(15Z)/18:1(9Z)/20:3n6) (PMID 7545943); TG(24:1(15Z)/18:1(9Z)/20:4(5Z,8Z,11Z,14Z)) (PMID 7545943); TG(24:1(15Z)/18:1(9Z)/22:2(13Z,16Z)) (PMID 7545943); TG(24:1(15Z)/18:1(9Z)/22:4(7Z,10Z,13Z,16Z)) (PMID 7545943); TG(24:1(15Z)/18:1(9Z)/22:5(4Z,7Z,10Z,13Z,16Z)) (PMID 7545943); TG(24:1(15Z)/18:1(9Z)/18:3(9Z,12Z,15Z)) (PMID 7545943); TG(24:1(15Z)/18:1(9Z)/18:4(6Z,9Z,12Z,15Z)) (PMID 7545943); TG(24:1(15Z)/18:1(9Z)/20:4(8Z,11Z,14Z,17Z)) (PMID 7545943); TG(24:1(15Z)/18:1(9Z)/20:5(5Z,8Z,11Z,14Z,17Z)) (PMID 7545943); TG(24:1(15Z)/18:1(9Z)/22:5(7Z,10Z,13Z,16Z,19Z)) (PMID 7545943); TG(24:1(15Z)/18:1(9Z)/22:6(4Z,7Z,10Z,13Z,16Z,19Z)) (PMID 7545943); TG(24:1(15Z)/18:1(9Z)/O-18:0) (PMID 7545943); TG(24:1(15Z)/20:1(11Z)/24:1(15Z)) (PMID 7545943); TG(24:1(15Z)/20:1(11Z)/18:2(9Z,12Z)) (PMID 7545943); TG(24:1(15Z)/20:1(11Z)/18:3(6Z,9Z,12Z)) (PMID 7545943); TG(24:1(15Z)/20:1(11Z)/20:2n6) (PMID 7545943); TG(24:1(15Z)/20:1(11Z)/20:3n6) (PMID 7545943); TG(24:1(15Z)/20:1(11Z)/20:4(5Z,8Z,11Z,14Z)) (PMID 7545943); TG(24:1(15Z)/20:1(11Z)/22:2(13Z,16Z)) (PMID 7545943); TG(24:1(15Z)/20:1(11Z)/22:4(7Z,10Z,13Z,16Z)) (PMID 7545943)